One subsystem of S12_minglc_871_04-11-2021 (andreas-wagner-uzh/community-assembly-2022), a genome-scale metabolic model of an organism or community that the file does not name: 9 reactions.
The model file names no subsystems; reactions are grouped by the subsystem or pathway that their identifiers have in BiGG, VMH, KEGG or MetaCyc, so a group may be only a fragment of its pathway.

- H2O + S-Adenosyl-homocysteine -> Homocysteine + adn in the cytosol. S-Adenosyl-L-homocysteine hydrolase, no gene assigned.
- NH3 + H2O2 + 4-methylthio 2-oxobutyrate -> H2O + O2 + L-Methionine in the cytosol. L-Methionine:oxygen oxidoreductase (deaminating), no gene assigned.
- H2O + O-Succinyl-L-homoserine -> NH3 + Succinate + 2-Oxobutyrate in the cytosol. O-Succinyl-L-homoserine succinate-lyase (adding cysteine), no gene assigned.
- H2O + NAD + 3sala -> NADH + NH3 + H+ + 3-Sulfinopyruvate in the cytosol. rxn01905, no gene assigned.
- O2 + L-Ascorbate + 1-Aminocyclopropane-1-carboxylate -> 2 H2O + CO2 + H+ + HCN + Dehydroascorbate + Ethylene in the cytosol. 1-aminocyclopropane-1-carboxylate oxygenase (ethylene-forming), no gene assigned.
- L-Serine -> H2O + Dehydroalanine in the cytosol. L-Serine hydro-lyase (deaminating), no gene assigned.
- 3-phosphoadenylylsulfate + 2 H+ + Dehydroalanine -> Adenosine 3-5-bisphosphate + L-Cysteate in the cytosol. 3'-Phosphoadenylylsulfate:2-Aminoacrylate sulfotransferase, no gene assigned.
- NADP + (2R)-3-Sulfolactate <-> NADPH + H+ + 3-Sulfopyruvate in the cytosol. (R)-2-hydroxyacid:NADP+ oxidoreductase, no gene assigned.
- H2O + (2R)-2-azaniumyl-4-{[(2R)-2-azaniumyl-2-carboxylatoethyl]sulfanyl}butanoate -> NH3 + Pyruvate + Homocysteine in the cytosol. Beta-cystathionase, no gene assigned.

Subsystem: Cysteine and methionine metabolism